One subsystem of Halo_GEM_v1 (Halo-GEM), a genome-scale metabolic model of an organism that the file does not name: 4 reactions and 1 gene.

1. NADHX dehydratase
   ADP + Adenosine 5'-(3-{5-[(2S)-5-carbamoyl-2-hydroxy-3,4-dihydropyridin-1-yl]-5-deoxy-?-D-ribofuranosyl} dihydrogen diphosphate) -> AMP + NADH + H+ + phosphate  (cytosol)
   Genes: TD01GL002381

2. NADPHX epimerase
   (R)-NADPHX <-> (S)-NADPHX  (cytosol)
   Genes: TD01GL002381

3. NADPHX dehydratase
   ADP + (S)-NADPHX -> AMP + NADPH + H+ + phosphate  (cytosol)
   Genes: TD01GL002381

4. NADHX epimerase
   Adenosine 5'-(3-{5-[(2S)-5-carbamoyl-2-hydroxy-3,4-dihydropyridin-1-yl]-5-deoxy-?-D-ribofuranosyl} dihydrogen diphosphate) <-> (R)-NADHX  (cytosol)
   Genes: TD01GL002381

Subsystem: Metabolite Repair